Sphingolipid metabolism in an organism or community that the file does not name
Subsystem of Lactobacillus_SEED_model (zimmmermann-kogadeeva-group/GEMsembler), a genome-scale metabolic model of an organism or community that the file does not name. It holds 8 reactions and 5 genes.
The model file names no subsystems; reactions are grouped by the subsystem or pathway that their identifiers have in BiGG, VMH, KEGG or MetaCyc, so a group may be only a fragment of its pathway.

- H2O + LacCer ⇌ Galactose + Glucocerebroside in the cytosol_0. beta-D-Galactosyl-1,4-beta-D-glucosylceramide galactohydrolase (EC 3.2.1.23), encoded by WP_011102174.1.
- H2O + LacCer ⇌ beta D-Galactose + Glucocerebroside in the cytosol_0. beta-D-Galactosyl-1,4-beta-D-glucosylceramide galactohydrolase (EC 3.2.1.23), encoded by WP_011102174.1.
- Neu5Ac + Cerebroside ⇌ H2O + GM4 in the cytosol_0. Acylneuraminyl hydrolase (EC 3.2.1.18), encoded by WP_011102266.1.
- CDPcholine + Sphingoid ⇌ CMP + H+ + Sphingosyl-phosphocholine in the cytosol_0. CDPcholine:sphingosine cholinephosphotransferase (EC 2.7.8.10), encoded by WP_003645039.1.
- Sphingosyl-phosphocholine + Acyl-CoA ⇌ CoA + 2 H+ + Sphingomyelin in the cytosol_0. Acyl-CoA:sphingosine N-acyltransferase (EC 2.3.1.24), encoded by WP_011101551.1.
- H2O + Sphingomyelin ⇌ H+ + Ceramide + Phosphocholine in the cytosol_0. Sphingomyelin cholinephosphohydrolase (EC 3.1.4.12), encoded by WP_011102148.1.
- Sphingoid + Acyl-CoA ⇌ CoA + 2 H+ + Ceramide in the cytosol_0. Acyl-CoA:sphingosine N-acyltransferase (EC 2.3.1.24), encoded by WP_011101551.1.
- Sphinganine + Acyl-CoA ⇌ CoA + 2 H+ + Dihydroceramide in the cytosol_0. acyl-CoA:sphingosine N-acyltransferase (EC 2.3.1.24), encoded by WP_011101551.1.

Genes: WP_011102174.1, WP_011102148.1, WP_011102266.1, WP_003645039.1, WP_011101551.1